Vitamin B12 metabolism in Lactococcus garvieae 8831
Subsystem of AGORA2 Lactococcus garvieae 8831, a genome-scale metabolic model of Lactococcus garvieae 8831, version 2.01. It holds 6 reactions.
Reactions are grouped by the subsystem they have in other AGORA2 strains.

1. Cobinamide adenyltransferase, EC 2.5.1.17
   ATP + Cobinamide + H+ ⇌ Adenosyl cobinamide + triphosphate(5-)  (cytoplasm)

2. Adenosyl cobinamide kinase, EC 2.7.1.156
   Adenosyl cobinamide + ATP → Adenosyl cobinamide phosphate + ADP + H+  (cytoplasm)

3. Adenosyl cobinamide phosphate guanyltransferase, EC 2.7.1.156
   Adenosyl cobinamide phosphate + GTP + H+ → Adenosine-GDP-cobinamide + Diphosphate  (cytoplasm)

4. Adenosylcobalamin 5-phosphate synthase, EC 3.1.3.73
   Adenosine-GDP-cobinamide + N1-(alpha-D-ribosyl)-5,6-dimethylbenzimidazole → Adenosylcobalamin + GMP + H+  (cytoplasm)

5. Oxygen Independent coproporphyrinogen-III oxidase, EC 1.3.99.22
   2 S-Adenosyl-L-methionine + Coproporphyrinogen III → 2 CO2 + 2 5-Deoxyadenosine + 2 L-methionine + Protoporphyrinogen IX  (cytoplasm)

6. alpha-ribazole 5-phosphate phosphatase, EC 3.1.3.-
   N1-(5-Phospho-alpha-D-ribosyl)-5,6-dimethylbenzimidazole + H2O → phosphate + N1-(alpha-D-ribosyl)-5,6-dimethylbenzimidazole  (cytoplasm)